One subsystem of MAGs_co_9042 (ParkinsonLab/ChickenGIT_modeling), a genome-scale metabolic model of an organism or community that the file does not name: 3 reactions.

1. Acetate:CoA ligase (AMP-forming), EC 6.2.1.1
   ATP + CoA + Acetate → H+ + Acetyl-CoA + PPi + AMP  (cytosol)
   KEGG R00235; MetaNetX MNXR95413

2. ATP:acetate adenylyltransferase, EC 6.2.1.1
   ATP + Acetate → PPi + Acetyl adenylate  (cytosol)
   KEGG R00316; MetaNetX MNXR105307

3. acetyl adenylate:CoA acetyltransferase, EC 6.2.1.1
   CoA + Acetyl adenylate → H+ + Acetyl-CoA + AMP  (cytosol)
   KEGG R00236; MetaNetX MNXR105304

Subsystem: cis-genanyl-CoA degradation